De Novo Triacylglycerol Biosynthesis TG(18:2(9Z,12Z)/18:2(9Z,12Z)/18:3(6Z,9Z,12Z)) (SMP0075381, PW076397)

Organism: Bos taurus
Category: Metabolic

Description
A triglyceride (TG, triacylglycerol, TAG, or triacylglyceride) is an ester derived from glycerol and three fatty acids. Triglycerides are the main constituents of body fat in humans and other animals, as well as vegetable fat. They are also present in the blood to enable the bidirectional transference of adipose fat and blood glucose from the liver, and are a major component of human skin oils (Wikipedia). De novo biosynthesis of triglycerides is also known as the phosphatidic acid pathway, and it is mainly associated with the liver and adipose tissue. All membrane-localized enzymes are coloured dark green in the image. First, dihydroxyacetone phosphate (or glycerone phosphate) from glycolysis is used by the cytosolic enzyme glycerol-3-phosphate dehydrogenase [NAD(+)] to synthesize sn-glycerol 3-phosphate. Second, the mitochondrial outer membrane enzyme glycerol-3-phosphate acyltransferase esterifies an acyl-group to the sn-1 position of sn-glycerol 3-phosphate to form 1-acyl-sn-glycerol 3-phosphate (lysophosphatidic acid or LPA). The next three steps are localized to the endoplasmic reticulum membrane. The enzyme 1-acyl-sn-glycerol-3-phosphate acyltransferase converts LPA into phosphatidic acid (1,2-diacyl-sn-glycerol 3-phosphate) by esterifying an acyl-group to the sn-2 position of the glycerol backbone. Next, magnesium-dependent phosphatidate phosphatase catalyzes the conversion of phosphatidic acid into diacylglycerol. Last, the enzyme diacylglycerol O-acyltransferase synthesizes triacylglycerol from diacylglycerol and a fatty acyl-CoA.

Steps
1. NADH + Dihydroxyacetone phosphate + Hydrogen Ion => NAD + Glycerol 3-phosphate; enzyme: Glycerol-3-phosphate dehydrogenase [NAD(+)], cytoplasmic (GPD1)
2. Linoleoyl-CoA + Glycerol 3-phosphate => Coenzyme A + LPA(18:2(9Z,12Z)/0:0); enzyme: Dihydroxyacetone phosphate acyltransferase (GNPAT)
3. Transport: LPA(18:2(9Z,12Z)/0:0) [Mitochondrial Outer Membrane] => LPA(18:2(9Z,12Z)/0:0) [Endoplasmic Reticulum Membrane]
4. Linoleoyl-CoA + LPA(18:2(9Z,12Z)/0:0) => Coenzyme A + PA(18:2(9Z,12Z)/18:2(9Z,12Z)); enzyme: 1-acyl-sn-glycerol-3-phosphate acyltransferase alpha (AGPAT1)
5. Water + PA(18:2(9Z,12Z)/18:2(9Z,12Z)) => DG(18:2(9Z,12Z)/18:2(9Z,12Z)/0:0) + Phosphate; enzyme: Lipin 1 (LPIN1)
6. DG(18:2(9Z,12Z)/18:2(9Z,12Z)/0:0) + gamma-Linolenoyl-CoA => Coenzyme A + TG(18:2(9Z,12Z)/18:2(9Z,12Z)/18:3(6Z,9Z,12Z))[iso3]; enzyme: Diacylglycerol O-acyltransferase 1 (DGAT1)

Linked pathways
Glycolysis via Dihydroxyacetone phosphate

Proteins
Glycerol-3-phosphate dehydrogenase [NAD(+)], cytoplasmic (GPD1, Q5EA88); Dihydroxyacetone phosphate acyltransferase (GNPAT, A4IF87); Lipin 1 (LPIN1, E1BPE8); Diacylglycerol O-acyltransferase 1 (DGAT1, Q8MK44); 1-acyl-sn-glycerol-3-phosphate acyltransferase alpha (AGPAT1, Q95JH2)

Metabolites
Coenzyme A; DG(18:2(9Z,12Z)/18:2(9Z,12Z)/0:0); Dihydroxyacetone phosphate; Glycerol 3-phosphate; Hydrogen Ion; LPA(18:2(9Z,12Z)/0:0); Linoleoyl-CoA; NAD; NADH; PA(18:2(9Z,12Z)/18:2(9Z,12Z)); Phosphate; TG(18:2(9Z,12Z)/18:2(9Z,12Z)/18:3(6Z,9Z,12Z))[iso3]; Water; gamma-Linolenoyl-CoA